AGORA2 Lactobacillus jensenii 27 2 CHN: Phenylalanine metabolism
Organism: Lactobacillus jensenii 27 2 CHN
9 reactions and 4 genes.
Reactions are grouped by the subsystem they have in other AGORA2 strains.

1. 3-deoxy-D-arabino-heptulosonate 7-phosphate synthetase (DDPA), EC 4.1.2.15
   D-Erythrose 4-phosphate + Water + Phosphoenolpyruvate → 2-Dehydro-3-deoxy-D-arabino-heptonate 7-phosphate + hydrogenphosphate  (cytoplasm)

2. 3-dehydroquinate synthase (DHQS), EC 4.2.3.4
   2-Dehydro-3-deoxy-D-arabino-heptonate 7-phosphate → 3-Dehydroquinate + hydrogenphosphate  (cytoplasm)

3. 3-dehydroquinate dehydratase, irreversible (DHQTi), EC 4.2.1.10
   3-Dehydroquinate → 3-Dehydroshikimate + Water  (cytoplasm)
   Genes: HMPREF0525_RS07300

4. shikimate dehydrogenase (SHK3Dr), EC 1.1.1.25
   3-Dehydroshikimate + proton + Nicotinamide adenine dinucleotide phosphate - reduced ⇌ Nicotinamide adenine dinucleotide phosphate + Shikimate  (cytoplasm)
   Genes: HMPREF0525_RS07290 or WP_006586203.1

5. shikimate kinase (SHKK), EC 2.7.1.71
   ATP + Shikimate → ADP + proton + Shikimate 5-phosphate  (cytoplasm)

6. 3-phosphoshikimate 1-carboxyvinyltransferase (PSCVT), EC 2.5.1.19
   Phosphoenolpyruvate + Shikimate 5-phosphate ⇌ 5-O-(1-Carboxyvinyl)-3-phosphoshikimate + hydrogenphosphate  (cytoplasm)

7. chorismate synthase (CHORS), EC 4.2.3.5
   5-O-(1-Carboxyvinyl)-3-phosphoshikimate → chorismate + hydrogenphosphate  (cytoplasm)

8. L-arogenate:2-oxoglutarate aminotransferase (LARGNAT), EC 2.6.1.57
   L-Arogenate + Oxaloacetate ⇌ L-aspartate + Prephenate  (cytoplasm)
   Genes: 575606.3.756_21.peg

9. Phenylalanine Transaminase (PHETA1), EC 2.6.1.1, 2.6.1.42, 2.6.1.5, 2.6.1.57, 2.6.1.58, 2.6.1.9
   2-Oxoglutarate + L-phenylalanine ⇌ L-glutamate + keto-phenylpyruvate  (cytoplasm)
   Genes: 575606.3.756_21.peg

Genes: HMPREF0525_RS07300, 575606.3.756_21.peg, HMPREF0525_RS07290, WP_006586203.1